Path2Models BMID000000141884: Benzoate degradation
Organism: Mycobacterium paratuberculosis (strain ATCC BAA-968 / K-10)
12 reactions and 47 genes.
The model assigns no subsystems; reactions are grouped by the KEGG pathway of their KEGG reaction, so a group may be only a fragment of its pathway. Arrows are two-way because the pipeline did not curate directions.

1. (S)-3-Hydroxybutanoyl-CoA hydro-lyase (MNXR1863_i), EC 4.2.1.-, 4.2.1.116, 4.2.1.17, 4.2.1.55
   H2O + crotonoyl-CoA(4-) <=> (S)-3-hydroxybutanoyl-CoA(4-)  (intracellular)
   Genes: MAP0249c or MAP0516c or MAP0549c or MAP0576 or MAP0790 or MAP0840 or MAP0909c or MAP1017c or MAP1018c or MAP1197 or MAP2306 or MAP2639 or MAP2800 or MAP2904 or MAP3087c or MAP3658 or MAP3949c or MAP4102c or MAP4134 or MAP4136

2. (S)-3-Hydroxybutanoyl-CoA:NADP+ oxidoreductase (MNXR5688_i), EC 1.1.1.157, 1.1.1.35
   H(+) + acetoacetyl-CoA(4-) + NADPH <=> (S)-3-hydroxybutanoyl-CoA(4-) + NADP(+)  (intracellular)
   Genes: MAP3962 or MAP0790

3. Acetyl-CoA:acetyl-CoA C-acetyltransferase (MNXR341_i), EC 2.3.1.16, 2.3.1.9
   CoA + acetoacetyl-CoA(4-) <=> 2 acetyl-CoA(4-)  (intracellular)
   Genes: MAP0510 or MAP0521c or MAP0542c or MAP0789 or MAP0898 or MAP1021c or MAP1577 or MAP1714 or MAP2407c or MAP2436c or MAP3693

4. R05586 (MNXR16213_i), EC 2.3.1.-
   CoA + 3-oxopimeloyl-CoA(5-) <=> acetyl-CoA(4-) + glutaryl-CoA(5-)  (intracellular)
   Genes: MAP3317

5. Succinyl-CoA:acetyl-CoA C-acyltransferase (MNXR209_i), EC 2.3.1.-, 2.3.1.16, 2.3.1.174
   CoA + 3-oxoadipyl-CoA(5-) <=> acetyl-CoA(4-) + succinyl-CoA(5-)  (intracellular)
   Genes: MAP0724 or MAP2646c or MAP2897c or MAP3337

6. acetaldehyde:NAD+ oxidoreductase (CoA-acetylating) (MNXR353_i), EC 1.2.1.10
   H(+) + NADH(2-) + acetyl-CoA(4-) <=> CoA + acetaldehyde + NAD(+)  (intracellular)
   Genes: MAP0532

7. 4-hydroxy-2-oxopentanoate pyruvate-lyase (acetaldehyde-forming) (MNXR2997_i), EC 4.1.3.39
   pyruvate + acetaldehyde <=> 4-hydroxy-2-oxopentanoate  (intracellular)
   Genes: MAP0533

8. R02601 (MNXR3976_i), EC 4.2.1.-, 4.2.1.80
   H2O + 2-Hydroxy-2,4-pentadienoate <=> 4-hydroxy-2-oxopentanoate  (intracellular)
   Genes: MAP0531

9. R05582 (MNXR59883_i), EC 1.1.1.-
   H(+) + NADH(2-) + 2-ketocyclohexane-1-carboxyl-CoA <=> 2-hydroxy-cyclohexane-1-carboxyl-CoA + NAD(+)  (intracellular)
   Genes: MAP3137c or MAP3879c

10. Protocatechuate:oxygen 3,4-oxidoreductase (decyclizing) (MNXR4119_i), EC 1.13.11.3
   2 H(+) + 3-carboxy-cis,cis-muconate(3-) <=> 3,4-dihydroxybenzoate + dioxygen  (intracellular)
   Genes: MAP2730c or MAP2731c

11. 2-Carboxy-2,5-dihydro-5-oxofuran-2-acetate lyase (decyclizing) (MNXR3655_i), EC 5.5.1.2
   H(+) + 3-carboxy-cis,cis-muconate(3-) <=> 2-(carboxylatomethyl)-5-oxo-2,5-dihydro-2-furoate(2-)  (intracellular)
   Genes: MAP2729c

12. 4-Carboxymuconolactone carboxy-lyase (MNXR228_i), EC 4.1.1.44
   H(+) + 2-(carboxylatomethyl)-5-oxo-2,5-dihydro-2-furoate(2-) <=> CO(2) + 5-oxo-4,5-dihydro-2-furylacetate  (intracellular)
   Genes: MAP0745c or MAP2781

Genes: MAP0249c, MAP0516c, MAP0549c, MAP0576, MAP0790, MAP0840, MAP0909c, MAP1017c, MAP1018c, MAP1197, MAP2306, MAP2639, MAP2800, MAP2904, MAP3087c, MAP3658, MAP3949c, MAP4102c, MAP4134, MAP4136, MAP0510, MAP0521c, MAP0542c, MAP0789, MAP0898, MAP1021c, MAP1577, MAP1714, MAP2407c, MAP2436c, MAP3693, MAP0533, MAP0531, MAP2730c, MAP2731c, MAP2729c, MAP0745c, MAP2781, MAP3317, MAP3137c, MAP3879c, MAP3962, MAP0724, MAP2646c, MAP2897c, MAP3337, MAP0532